SRR9220580.asm1 (Gibbons-Lab/2021_microbiome_course_data): Tyrosine metabolism
Organism: an organism or community that the file does not name
5 reactions and 3 genes.
The model file names no subsystems; reactions are grouped by the subsystem or pathway that their identifiers have in BiGG, VMH, KEGG or MetaCyc, so a group may be only a fragment of its pathway.

1. Homogentisateoxygen 1 2 oxidoreductase  decyclizing, EC 1.13.11.5
   Homogentisate + O2 -> 4 Maleylacetoacetate + H+  (cytosol)

2. Maleylacetoacetate isomerase, EC 5.2.1.2
   4 Maleylacetoacetate -> 4 Fumarylacetoacetate  (cytosol)
   Genes: k141_32_3

3. Fumarylacetoacetase, EC 3.7.1.2
   4 Fumarylacetoacetate + H2O -> Acetoacetate + Fumarate + H+  (cytosol)

4. 2-hydroxyhepta-2,4-diene-1,7-dioate isomerase
   2-Hydroxyhepta-2-4-dienedioate <-> 2-Oxohept-3-ene-1,7-dioate  (cytosol)
   Genes: k141_360_234

5. 2-oxo-hept-3-ene-1,7-dioate hydratase, EC 4.2.1.-
   2-Oxohept-3-ene-1,7-dioate + H2O -> 2,4-Dihydroxyhept-2-enedioate  (cytosol)
   Genes: k141_360_238